One subsystem of 272563.120 (emmamglass/PATHGENN), a genome-scale metabolic model of Clostridioides difficile 630: 6 reactions and 4 genes.
The model file names no subsystems; reactions are grouped by the subsystem or pathway that their identifiers have in BiGG, VMH, KEGG or MetaCyc, so a group may be only a fragment of its pathway.
The model names genes by KEGG entries, such as marj:MARI_05380. These are probably homologs, not this organism's own genes.

- Toluol + NADPH + O2 + H+ => o-Cresol + H2O + NADP in the cytosol. Toluene,NADPH:oxogen oxidoreductase (2-hydroxylating) (EC 1.14.13.7), encoded by marj:MARI_05380.
- NADPH + O2 + H+ + o-Cresol => 3-Methylcatechol + H2O + NADP in the cytosol. o-Cresol,NADPH:oxogen oxidoreductase (2-hydroxylating) (EC 1.14.13.7), encoded by marj:MARI_05380.
- 2-Chloro-5-methyl-cis-dienelactone + H2O <=> 2-Chloro-5-methylmaleylacetate + H+ in the cytosol. Dienelactone Hydrolase (EC 3.1.1.45), encoded by mgy:MGMSRv2__3679 or pla:Plav_2252.
- 3-Chloro-2-methylmaleylacetate + H+ => 3-Chloro-2-methyldienelactone + H2O in the cytosol. Dienelactone Hydrolase (EC 3.1.1.45), encoded by mgy:MGMSRv2__3679 or pla:Plav_2252.
- 4-Methylmuconolactone => H+ + 3-Methyl-cis,cis-muconate in the cytosol. 4-Methylmuconolactone lyase (decyclizing) (EC 5.5.1.1, 5.5.1.7), encoded by psuu:Psuf_018500.
- 3-Methyl-cis,cis-muconate + H+ <=> 3-Methylmuconolactone in the cytosol. muconate cycloisomerase (EC 5.5.1.1), encoded by psuu:Psuf_018500.

Subsystem: Toluene degradation